One subsystem of Pseudomonas_fluorescens_SBW25_SEED_model (auz107/DS_Lab), a genome-scale metabolic model of Pseudomonas fluorescens: 4 reactions and 4 genes.
The model file names no subsystems; reactions are grouped by the subsystem or pathway that their identifiers have in BiGG, VMH, KEGG or MetaCyc, so a group may be only a fragment of its pathway.

reaction | equation | compartment | EC | gene rule | PMID
6-Carboxyhexanoyl-CoA:L-alanine C-carboxyhexanoyltransferase | L-Alanine + Pimeloyl-CoA + H+ => CoA + 8-Amino-7-oxononanoate + CO2 | cytosol_0 | 2.3.1.47 | kb|g.392.peg.5834 | -
S-Adenosyl-L-methionine:8-amino-7-oxononanoate aminotransferase | S-Adenosyl-L-methionine + 8-Amino-7-oxononanoate <=> S-Adenosyl-4-methylthio-2-oxobutanoate + 7-8-Diaminononanoate | cytosol_0 | 2.6.1.62 | kb|g.392.peg.5728 | -
7,8-Diaminononanoate:carbon-dioxide cyclo-ligase | ATP + 7-8-Diaminononanoate + CO2 => ADP + 3 H+ + Phosphate + Dethiobiotin | cytosol_0 | 6.3.3.3 | kb|g.392.peg.5803 | -
Biotin:CoA ligase (AMP-forming) | Biotinyl-5-AMP + PPi => ATP + H+ + BIOT | cytosol_0 | 6.3.4.10 | kb|g.392.peg.5642 | -

Subsystem: Biotin metabolism